Enterobacter-Hormaechei (paromita98/RECONSTRUCTION-OF-GENOME-SCALE-METABOLIC-MODEL): 4-hydroxybenzoate biosynthesis III (plants)
Organism: Enterobacter hormaechei
39 reactions and 4 genes.

1. Succinyl-CoA:acetyl-CoA C-acyltransferase (rxn00598_c0), EC 2.3.1.16
   CoA + 3-Oxoadipyl-CoA -> Acetyl-CoA + Succinyl-CoA  (cytosol)
   Genes: NZ_CP035385_1_2227437_2228636 or NZ_CP035385_1_3798799_3797633
   KEGG R00829; MetaNetX MNXR94967

2. acetyl-CoA:propanoyl-CoA 2-C-acetyltransferase (rxn00676_c0), EC 2.3.1.16
   Acetyl-CoA + Propionyl-CoA <-> CoA + 2-Methylacetoacetyl-CoA  (cytosol)
   Genes: NZ_CP035385_1_2227437_2228636 or NZ_CP035385_1_3798799_3797633
   KEGG R00927; MetaNetX MNXR95195

3. butanoyl-CoA:acetyl-CoA C-butanoyltransferase (rxn00874_c0), EC 2.3.1.16, 2.3.1.9
   Acetyl-CoA + Butyryl-CoA <-> CoA + 3-Oxohexanoyl-CoA  (cytosol)
   Genes: NZ_CP035385_1_2227437_2228636 or NZ_CP035385_1_3798799_3797633
   KEGG R01177; MetaNetX MNXR95196

4. (S)-Hydroxyhexanoyl-CoA:NAD+ oxidoreductase (rxn03249_c0), EC 1.1.1.35
   NAD + (S)-Hydroxyhexanoyl-CoA <-> H+ + NADH + 3-Oxohexanoyl-CoA  (cytosol)
   Genes: NZ_CP035385_1_3338516_3336381 or NZ_CP035385_1_4609742_4611928
   KEGG R04748; MetaNetX MNXR100543

5. Octanoyl-CoA:acetyl-CoA C-acyltransferase (rxn02680_c0), EC 2.3.1.16
   Acetyl-CoA + Octanoyl-CoA <-> CoA + 3-Oxodecanoyl-CoA  (cytosol)
   Genes: NZ_CP035385_1_2227437_2228636 or NZ_CP035385_1_3798799_3797633
   KEGG R03778; MetaNetX MNXR95198

6. (S)-Hydroxydecanoyl-CoA:NAD+ oxidoreductase (rxn03244_c0), EC 1.1.1.35
   NAD + (S)-Hydroxydecanoyl-CoA <-> H+ + NADH + 3-Oxodecanoyl-CoA  (cytosol)
   Genes: NZ_CP035385_1_3338516_3336381 or NZ_CP035385_1_4609742_4611928
   KEGG R04743; MetaNetX MNXR100545

7. myristoyl-CoA:acetylCoA C-myristoyltransferase (rxn02804_c0), EC 2.3.1.16
   Acetyl-CoA + Myristoyl-CoA <-> CoA + 3-Oxopalmitoyl-CoA  (cytosol)
   Genes: NZ_CP035385_1_2227437_2228636 or NZ_CP035385_1_3798799_3797633
   KEGG R03991; MetaNetX MNXR95203

8. (S)-3-Hydroxyhexadecanoyl-CoA:NAD+ oxidoreductase (rxn03239_c0), EC 1.1.1.35
   NAD + (S)-3-Hydroxyhexadecanoyl-CoA <-> H+ + NADH + 3-Oxopalmitoyl-CoA  (cytosol)
   Genes: NZ_CP035385_1_3338516_3336381 or NZ_CP035385_1_4609742_4611928
   KEGG R04737; MetaNetX MNXR100548

9. Decanoyl-CoA:acetyl-CoA C-acyltransferase (rxn03243_c0), EC 2.3.1.16
   Acetyl-CoA + Decanoyl-CoA <-> CoA + 3-Oxododecanoyl-CoA  (cytosol)
   Genes: NZ_CP035385_1_2227437_2228636 or NZ_CP035385_1_3798799_3797633
   KEGG R04742; MetaNetX MNXR95200

10. (S)-3-Hydroxydodecanoyl-CoA:NAD+ oxidoreductase (rxn03242_c0), EC 1.1.1.35
   NAD + (S)-3-Hydroxydodecanoyl-CoA <-> H+ + NADH + 3-Oxododecanoyl-CoA  (cytosol)
   Genes: NZ_CP035385_1_3338516_3336381 or NZ_CP035385_1_4609742_4611928
   KEGG R04741; MetaNetX MNXR100546

11. Hexanoyl-CoA:acetyl-CoA C-acyltransferase (rxn03248_c0), EC 2.3.1.16
   Acetyl-CoA + Hexanoyl-CoA <-> CoA + 3-Oxooctanoyl-CoA  (cytosol)
   Genes: NZ_CP035385_1_2227437_2228636 or NZ_CP035385_1_3798799_3797633
   KEGG R04747; MetaNetX MNXR109092

12. (S)-Hydroxyoctanoyl-CoA:NAD+ oxidoreductase (rxn03246_c0), EC 1.1.1.35
   NAD + (S)-Hydroxyoctanoyl-CoA <-> H+ + NADH + 3-Oxooctanoyl-CoA  (cytosol)
   Genes: NZ_CP035385_1_3338516_3336381 or NZ_CP035385_1_4609742_4611928
   KEGG R04745; MetaNetX MNXR100544

13. rxn03796 (rxn03796_c0), EC 2.3.1.16
   CoA + Benzoyl acetyl-CoA <-> H+ + Acetyl-CoA + Benzoyl-CoA  (cytosol)
   Genes: NZ_CP035385_1_2227437_2228636 or NZ_CP035385_1_3798799_3797633
   KEGG R05506; MetaNetX MNXR109642

14. Acyl-CoA:acetyl-CoA C-acyltransferase (rxn05831_c0), EC 2.3.1.16
   Acetyl-CoA + Acyl-CoA <-> CoA + 3-Oxoacyl-CoA  (cytosol)
   Genes: NZ_CP035385_1_2227437_2228636 or NZ_CP035385_1_3798799_3797633
   KEGG R00391; MetaNetX MNXR100928

15. (3S)-3-Hydroxyacyl-CoA:NAD+ oxidoreductase (rxn06037_c0), EC 1.1.1.35
   NAD + (S)-3-Hydroxyacyl-CoA <-> H+ + NADH + 3-Oxoacyl-CoA  (cytosol)
   Genes: NZ_CP035385_1_3338516_3336381 or NZ_CP035385_1_4609742_4611928
   KEGG R01778; MetaNetX MNXR100551

16. Lauroyl-CoA:acetyl-CoA C-acyltransferase (rxn06510_c0), EC 2.3.1.16
   Acetyl-CoA + Lauroyl-CoA <-> CoA + 3-Oxotetradecanoyl-CoA  (cytosol)
   Genes: NZ_CP035385_1_2227437_2228636 or NZ_CP035385_1_3798799_3797633
   KEGG R03858; MetaNetX MNXR95201

17. (S)-3-Hydroxytetradecanoyl-CoA:NAD+ oxidoreductase (rxn06777_c0), EC 1.1.1.35
   H+ + NADH + 3-Oxotetradecanoyl-CoA -> NAD + (S)-3-Hydroxytetradecanoyl-CoA  (cytosol)
   Genes: NZ_CP035385_1_3338516_3336381 or NZ_CP035385_1_4609742_4611928
   KEGG R04739; MetaNetX MNXR100547

18. rxn07681 (rxn07681_c0), EC 2.3.1.16
   Acetyl-CoA + OPC6-CoA <-> CoA + 3-Oxo-OPC8-CoA  (cytosol)
   Genes: NZ_CP035385_1_2227437_2228636 or NZ_CP035385_1_3798799_3797633
   KEGG R07891; MetaNetX MNXR111474

19. rxn07680 (rxn07680_c0), EC 1.1.1.35
   NAD + 3-Hydroxy-OPC8-CoA <-> H+ + NADH + 3-Oxo-OPC8-CoA  (cytosol)
   Genes: NZ_CP035385_1_3338516_3336381 or NZ_CP035385_1_4609742_4611928
   KEGG R07890; MetaNetX MNXR111473

20. rxn07685 (rxn07685_c0), EC 2.3.1.16
   Acetyl-CoA + OPC4-CoA <-> CoA + 3-Oxo-OPC6-CoA  (cytosol)
   Genes: NZ_CP035385_1_2227437_2228636 or NZ_CP035385_1_3798799_3797633
   KEGG R07895; MetaNetX MNXR111478

21. rxn07684 (rxn07684_c0), EC 1.1.1.35
   NAD + 3-Hydroxy-OPC6-CoA <-> H+ + NADH + 3-Oxo-OPC6-CoA  (cytosol)
   Genes: NZ_CP035385_1_3338516_3336381 or NZ_CP035385_1_4609742_4611928
   KEGG R07894; MetaNetX MNXR111477

22. rxn07689 (rxn07689_c0), EC 2.3.1.16
   Acetyl-CoA + (+)-7-Isojasmonic acid CoA <-> CoA + 3-Oxo-OPC4-CoA  (cytosol)
   Genes: NZ_CP035385_1_2227437_2228636 or NZ_CP035385_1_3798799_3797633
   KEGG R07899; MetaNetX MNXR111482

23. rxn07688 (rxn07688_c0), EC 1.1.1.35
   NAD + 3-Hydroxy-OPC4-CoA <-> H+ + NADH + 3-Oxo-OPC4-CoA  (cytosol)
   Genes: NZ_CP035385_1_3338516_3336381 or NZ_CP035385_1_4609742_4611928
   KEGG R07898; MetaNetX MNXR111481

24. rxn07727 (rxn07727_c0), EC 2.3.1.16
   Acetyl-CoA + (4Z,7Z,10Z,13Z,16Z,19Z)-Docosahexaenoyl-CoA <-> CoA + (6Z,9Z,12Z,15Z,18Z,21Z)-3-Oxotetracosahexa-6,9,12,15,18,21-enoyl-CoA  (cytosol)
   Genes: NZ_CP035385_1_2227437_2228636 or NZ_CP035385_1_3798799_3797633
   KEGG R07937; MetaNetX MNXR111520

25. rxn07743 (rxn07743_c0), EC 2.3.1.16
   Acetyl-CoA + (4Z,7Z,10Z,13Z,16Z)-Docosapentaenoyl-CoA <-> CoA + (6Z,9Z,12Z,15Z,18Z)-3-Oxotetracosapenta-6,9,12,15,18-enoyl-CoA  (cytosol)
   Genes: NZ_CP035385_1_2227437_2228636 or NZ_CP035385_1_3798799_3797633
   KEGG R07953; MetaNetX MNXR111536

26. 7-methyl-3-oxo-6-octenoyl-CoA:acetyl-CoA C-acyltransferase (rxn07880_c0), EC 2.3.1.16
   CoA + 7-Methyl-3-oxo-6-octenoyl-CoA <-> Acetyl-CoA + 5-Methylhex-4-enoyl-CoA  (cytosol)
   Genes: NZ_CP035385_1_2227437_2228636 or NZ_CP035385_1_3798799_3797633
   KEGG R08091; MetaNetX MNXR111670

27. 3-methylcrotonyl-CoA:acetyl-CoA C-acyltransferase (rxn07884_c0), EC 2.3.1.16
   CoA + 5-Methyl-3-oxo-4-hexenoyl-CoA <-> H+ + Acetyl-CoA + Dimethylacryloyl-CoA  (cytosol)
   Genes: NZ_CP035385_1_2227437_2228636 or NZ_CP035385_1_3798799_3797633
   KEGG R08095; MetaNetX MNXR111674

28. (S)-3-Hydroxybutanoyl-CoA:NAD+ oxidoreductase (rxn01451_c0), EC 1.1.1.35
   NAD + (S)-3-Hydroxybutyryl-CoA <-> H+ + NADH + Acetoacetyl-CoA  (cytosol)
   Genes: NZ_CP035385_1_3338516_3336381 or NZ_CP035385_1_4609742_4611928
   KEGG R01975; MetaNetX MNXR100541

29. Ferulate:CoA ligase (AMP-forming) (rxn01571_c0), EC 6.2.1.34
   ATP + CoA + Ferulate -> PPi + H+ + AMP + Feruloyl-CoA  (cytosol)
   KEGG R02194; MetaNetX MNXR99582

30. 3alpha,7alpha,24-trihydroxy-5beta-cholestanoyl-CoA:NAD+ oxidoreductase (rxn03287_c0), EC 1.1.1.35
   NAD + 3alpha,7alpha,24-Trihydroxy-5beta-cholestanoyl-CoA <-> H+ + NADH + 3alpha,7alpha-Dihydroxy-5beta-24-oxocholestanoyl-CoA  (cytosol)
   Genes: NZ_CP035385_1_3338516_3336381 or NZ_CP035385_1_4609742_4611928
   KEGG R04810; MetaNetX MNXR109134

31. acetyl-CoA C-acyltransferase, putative / 3-ketoacyl-CoA thiolase, putative (rxn03288_c0), EC 2.3.1.16
   CoA + 3alpha,7alpha-Dihydroxy-5beta-24-oxocholestanoyl-CoA -> Propionyl-CoA + Chenodeoxyglycocholoyl-CoA  (cytosol)
   Genes: NZ_CP035385_1_2227437_2228636 or NZ_CP035385_1_3798799_3797633

32. 3alpha,7alpha,12alpha,24-tetrahydroxy-5beta-cholestanoyl-CoA:NAD+ oxidoreductase (rxn03289_c0), EC 1.1.1.35
   NAD + 3alpha,7alpha,12alpha,24-Tetrahydroxy-5beta-cholestanoyl-CoA <-> H+ + NADH + 3alpha,7alpha,12alpha-Trihydroxy-5beta-24-oxocholestanoyl-CoA  (cytosol)
   Genes: NZ_CP035385_1_3338516_3336381 or NZ_CP035385_1_4609742_4611928
   KEGG R04812; MetaNetX MNXR109136

33. 3alpha,7alpha,12alpha,24-tetrahydroxy-5beta-cholestanoyl-CoA:NAD+ oxidoreductase (rxn15495_c0), EC 1.1.1.35
   NAD + (24R,25R)-3alpha,7alpha,12alpha,24-Tetrahydroxy-5beta-cholestan-26- oyl-CoA <-> H+ + NADH + 3alpha,7alpha,12alpha-Trihydroxy-5beta-24-oxocholestanoyl-CoA  (cytosol)
   Genes: NZ_CP035385_1_3338516_3336381 or NZ_CP035385_1_4609742_4611928

34. (3S)-3-Hydroxyacyl-CoA:NAD+ oxidoreductase (rxn03860_c0), EC 1.1.1.35
   NAD + (Hydroxymethylphenyl)succinyl-CoA <-> H+ + NADH + Benzoylsuccinyl-CoA  (cytosol)
   Genes: NZ_CP035385_1_3338516_3336381 or NZ_CP035385_1_4609742_4611928
   KEGG R05575; MetaNetX MNXR109693

35. (S)-3-hydroxyacyl-CoA:NAD+ oxidoreductase (rxn04750_c0), EC 1.1.1.35
   H+ + NADH + 3-Oxoadipyl-CoA -> NAD + (3S)-3-Hydroxyadipyl-CoA  (cytosol)
   Genes: NZ_CP035385_1_3338516_3336381 or NZ_CP035385_1_4609742_4611928
   KEGG R06941; MetaNetX MNXR100555

36. 3-hydroxy-5-methylhex-4-enoyl-CoA:NAD+ oxidoreductase (rxn07883_c0), EC 1.1.1.35
   NAD + 3-Hydroxy-5-methylhex-4-enoyl-CoA <-> H+ + NADH + 5-Methyl-3-oxo-4-hexenoyl-CoA  (cytosol)
   Genes: NZ_CP035385_1_3338516_3336381 or NZ_CP035385_1_4609742_4611928
   KEGG R08094; MetaNetX MNXR111673

37. 3-hydroxyacyl-CoA dehydrogenase (3-oxooctadecanoyl-CoA) (rxn08700_c0), EC 1.1.1.35
   NAD + (S)-3-Hydroxyoctadecanoyl-CoA -> H+ + NADH + 3-Oxostearoyl-CoA  (cytosol)
   Genes: NZ_CP035385_1_3338516_3336381 or NZ_CP035385_1_4609742_4611928

38. 3-ketoacyl-CoA thiolase (rxn08767_c0), EC 2.3.1.16
   CoA + 3-Oxostearoyl-CoA -> H+ + Acetyl-CoA + Palmitoyl-CoA  (cytosol)
   Genes: NZ_CP035385_1_2227437_2228636 or NZ_CP035385_1_3798799_3797633

39. 3-Hydroxy-2-methylpropanoate:NAD+ oxidoreductase (rxn15510_c0), EC 1.1.1.35
   NAD + (2R)-3-hydroxy-2-methylpropanoate <-> H+ + NADH + (2S)-2-methyl-3-oxopropanoate  (cytosol)
   Genes: NZ_CP035385_1_3338516_3336381 or NZ_CP035385_1_4609742_4611928